Path2Models BMID000000142376: Novobiocin biosynthesis
Organism: Staphylococcus aureus (strain ECT-R 2)
2 reactions and 3 genes.
The model assigns no subsystems; reactions are grouped by the KEGG pathway of their KEGG reaction, so a group may be only a fragment of its pathway. Arrows are two-way because the pipeline did not curate directions.

reaction | equation | compartment | EC | gene rule | PMID
L-tyrosine:2-oxoglutarate aminotransferase | 2-oxoglutarate + L-tyrosine zwitterion <-> 3-(4-hydroxyphenyl)pyruvate + L-glutamate | intracellular | 2.6.1.1, 2.6.1.5, 2.6.1.57, 2.6.1.9 | ECTR2_2530 or ECTR2_674 | -
Prephenate:NAD+ oxidoreductase(decarboxylating) | prephenate + NAD(+) <-> NADH(2-) + CO(2) + 3-(4-hydroxyphenyl)pyruvate | intracellular | 1.3.1.12, 1.3.1.43, 1.3.1.52 | ECTR2_1222 | -